Cysteine and methionine metabolism in an organism or community that the file does not name
Subsystem of allOutput (diCenzo-GC/S_meliloti_pSymA_swapping), a genome-scale metabolic model of an organism or community that the file does not name. It holds 15 reactions and 17 genes.
The model file names no subsystems; reactions are grouped by the subsystem or pathway that their identifiers have in BiGG, VMH, KEGG or MetaCyc, so a group may be only a fragment of its pathway.

1. S-Adenosyl-L-homocysteine homocysteinylribohydrolase, EC 3.2.2.9
   H2O + S-Adenosyl-homocysteine <=> Adenine + S-Ribosylhomocysteine  (cytosol)
   Genes: Annotated_BL225C.CDS.10556 and Annotated_BL225C.CDS.10556

2. Methylthioadenosine methylthioribohydrolase, EC 3.2.2.16, 3.2.2.9
   H2O + 5-Methylthioadenosine <=> Adenine + 5-Methylthio-D-ribose  (cytosol)
   Genes: Annotated_BL225C.CDS.10556 and Annotated_BL225C.CDS.10556

3. Succinyl-CoA:L-homoserine O-succinyltransferase, EC 2.3.1.46
   Succinyl-CoA + L-Homoserine => CoA + O-Succinyl-L-homoserine  (cytosol)
   Genes: Annotated_BL225C.CDS.10085

4. O-Succinyl-L-homoserine succinate-lyase (adding cysteine), EC 2.5.1.48, 4.3.1.-
   H2O + O-Succinyl-L-homoserine => H+ + Succinate + NH3 + 2-Oxobutyrate  (cytosol)
   Genes: Annotated_BL225C.CDS.9469 or Annotated_BL225C.CDS.9235 or Annotated_BL225C.CDS.10318

5. O-Succinyl-L-homoserine succinate-lyase (adding cysteine), EC 2.5.1.-, 2.5.1.48
   H2S + O-Succinyl-L-homoserine => H+ + Homocysteine + Succinate  (cytosol)
   Genes: Annotated_BL225C.CDS.8016 or Annotated_BL225C.CDS.7290

6. 5-Methyltetrahydrofolate:L-homocysteine S-methyltransferase, EC 2.1.1.13
   Homocysteine + 5-Methyltetrahydrofolate <=> L-Methionine + Tetrahydrofolate  (cytosol)
   Genes: Annotated_BL225C.CDS.9942

7. ATP:L-methione S-adenosyltransferase, EC 2.5.1.6
   ATP + H2O + L-Methionine => PPi + Phosphate + S-Adenosyl-L-methionine  (cytosol)
   Genes: Annotated_BL225C.CDS.7192

8. L-methionine:oxidized-thioredoxin S-oxidoreductase, EC 1.8.4.13, 1.8.4.14
   H2O + trdox + L-Methionine <=> trdrd + L-Methionine S-oxide  (cytosol)
   Genes: Annotated_BL225C.CDS.10451 or Annotated_BL225C.CDS.10661

9. O-Acetyl-L-homoserine acetate-lyase (adding methanethiol)
   O-Acetyl-L-homoserine + H2S2O3 + trdrd => Acetate + trdox + Homocysteine + Sulfite  (cytosol)
   Genes: Annotated_BL225C.CDS.8016 or Annotated_BL225C.CDS.7290

10. O-Acetyl-L-homoserine succinate-lyase (adding cysteine), EC 2.5.1.48
   O-Acetyl-L-homoserine + L-Cysteine <=> Acetate + Cystathionine  (cytosol)
   Genes: Annotated_BL225C.CDS.9469 or Annotated_BL225C.CDS.9235 or Annotated_BL225C.CDS.10318

11. S-Adenosyl-L-homocysteine hydrolase, EC 3.3.1.1
   H2O + S-Adenosyl-homocysteine <=> Homocysteine + Adenosine  (cytosol)
   Genes: Annotated_BL225C.CDS.10281

12. serine O-acetyltransferase, EC 2.3.1.30
   Acetyl-CoA + L-Serine => CoA + O-Acetyl-L-serine  (cytosol)
   Genes: Annotated_BL225C.CDS.8255

13. O3-Acetyl-L-serine acetate-lyase (adding hydrogen sulfide), EC 2.5.1.47, 2.5.1.65
   H2S + O-Acetyl-L-serine => H+ + Acetate + L-Cysteine  (cytosol)
   Genes: Annotated_BL225C.CDS.8502 or Annotated_BL225C.CDS.10581

14. L-Cysteine L-homocysteine-lyase (deaminating), EC 4.1.99.1, 4.4.1.1, 4.4.1.28
   H2O + L-Cysteine => H2S + Pyruvate + NH3  (cytosol)
   Genes: Annotated_BL225C.CDS.8251 or Annotated_BL225C.CDS.11306

15. O-Acetyl-L-homoserine acetate-lyase (adding methanethiol), EC 2.5.1.49, 4.2.99.10
   O-Acetyl-L-homoserine + H2S => H+ + Acetate + Homocysteine  (cytosol)
   Genes: Annotated_BL225C.CDS.8016 or Annotated_BL225C.CDS.7290

Genes: Annotated_BL225C.CDS.8016, Annotated_BL225C.CDS.7290, Annotated_BL225C.CDS.9469, Annotated_BL225C.CDS.9235, Annotated_BL225C.CDS.10318, Annotated_BL225C.CDS.8502, Annotated_BL225C.CDS.10581, Annotated_BL225C.CDS.10556, Annotated_BL225C.CDS.9942, Annotated_BL225C.CDS.10085, Annotated_BL225C.CDS.8255, Annotated_BL225C.CDS.8251, Annotated_BL225C.CDS.11306, Annotated_BL225C.CDS.7192, Annotated_BL225C.CDS.10281, Annotated_BL225C.CDS.10451, Annotated_BL225C.CDS.10661